One subsystem of ecModel_batch (SysBioChalmers/EnzymeConstrained_humanModels), a genome-scale metabolic model of Homo sapiens: 10 reactions and 4 genes.

1. (arm)
   2 H+ + 2 O2- => pmet_HMR_3960  (cytosol)
   Genes: SOD3 or SOD2 or SOD1

2. (No1)
   pmet_HMR_3960 [cytosol] + 1.3889e-08 prot_P08294 [extracellular] => H2O2 [cytosol] + O2 [cytosol]
   Genes: SOD3

3. (No2)
   pmet_HMR_3960 [cytosol] + 1.3889e-08 prot_P04179 [extracellular] => H2O2 [cytosol] + O2 [cytosol]
   Genes: SOD2

4. (No3)
   pmet_HMR_3960 [cytosol] + 1.3889e-08 prot_P00441 [extracellular] => H2O2 [cytosol] + O2 [cytosol]
   Genes: SOD1

5. (No1)
   2 H2O2 [cytosol] + 2.5602e-09 prot_P04040 [extracellular] => 2 H2O [cytosol] + O2 [cytosol]
   Genes: CAT

6. (No1)
   2 H2O2 [mitochondria] + 2.5602e-09 prot_P04040 [extracellular] => 2 H2O [mitochondria] + O2 [mitochondria]
   Genes: CAT

7. (No1)
   2 H+ + 2 O2- + 1.3889e-08 prot_P08294 => H2O2 + O2  (extracellular)
   Genes: SOD3

8. (No1)
   2 H+ [mitochondria] + 2 O2- [mitochondria] + 1.3889e-08 prot_P04179 [extracellular] => H2O2 [mitochondria] + O2 [mitochondria]
   Genes: SOD2

9. (No1)
   2 H+ [nucleus] + 2 O2- [nucleus] + 1.3889e-08 prot_P00441 [extracellular] => H2O2 [nucleus] + O2 [nucleus]
   Genes: SOD1

10. (No1)
   2 H+ [peroxisome] + 2 O2- [peroxisome] + 1.3889e-08 prot_P00441 [extracellular] => H2O2 [peroxisome] + O2 [peroxisome]
   Genes: SOD1

Genes: SOD3, SOD2, SOD1, CAT

Subsystem: ROS detoxification